# Metabolic pathways - Mesorhizobium sp. M9A.F.Ca.ET.002.03.1.2 (part 7 of 9)
KEGG pathway mesm01100
Organism: Mesorhizobium sp. M9A.F.Ca.ET.002.03.1.2 (Prokaryotes > Bacteria > Alphaproteobacteria > Mesorhizobium)
The steps and any description are KEGG's general ones. This genome's genes are matched to them by orthology.

Further reactions
* 2-Methylpropanoyl-CoA <=> [Dihydrolipoyllysine-residue (2-methylpropanoyl)transferase] S-(2-methylpropanoyl)dihydrolipoyllysine. 2-Methylpropanoyl-CoA + Enzyme N6-(dihydrolipoyl)lysine <=> CoA + [Dihydrolipoyllysine-residue (2-methylpropanoyl)transferase] S-(2-methylpropanoyl)dihydrolipoyllysine (R02662, EC 2.3.1.168). Catalysed by 2-oxoisovalerate dehydrogenase E2 component (dihydrolipoyl transacylase): EJ066_07120.
* D-Phenylalanine <=> Phenylpyruvate. D-Phenylalanine + H2O + Quinone <=> Phenylpyruvate + Ammonia + Hydroquinone (R01374, EC 1.4.5.1). Catalysed by D-amino-acid dehydrogenase: EJ066_05355, EJ066_11520.
* Phenylpyruvate <=> 2-Hydroxyphenylacetate. Phenylpyruvate + Oxygen <=> 2-Hydroxyphenylacetate + CO2 (R01372, EC 1.13.11.27). Catalysed by 4-hydroxyphenylpyruvate dioxygenase: hppD.
* D-Phenylalanine <=> Phenylpyruvate. D-Phenylalanine + 2-Oxoglutarate <=> Phenylpyruvate + D-Glutamate (R01582, EC 2.6.1.21). Catalysed by D-alanine transaminase: EJ066_23870.
* 2-Phenylacetamide <=> Phenylacetic acid. 2-Phenylacetamide + H2O <=> Phenylacetic acid + Ammonia (R02540, EC 3.5.1.4). Catalysed by amidase: EJ066_01970, EJ066_02025, EJ066_02660, EJ066_07005, EJ066_12520, EJ066_12570, EJ066_27920.
* 2,5-Dihydroxybenzoate <=> Maleylpyruvate. 2,5-Dihydroxybenzoate + Oxygen <=> Maleylpyruvate (R02656, EC 1.13.11.4). Catalysed by gentisate 1,2-dioxygenase: EJ066_21225.
* L-Phenylalanine <=> N-Acetyl-L-phenylalanine. Acetyl-CoA + L-Phenylalanine <=> CoA + N-Acetyl-L-phenylalanine (R00693, EC 2.3.1.53). Catalysed by L-phenylalanine/L-methionine N-acetyltransferase: EJ066_14520.
* L-Phenylalanine <=> 2-Phenylacetamide. L-Phenylalanine + Oxygen <=> 2-Phenylacetamide + CO2 (R00698, EC 1.11.1.21). Catalysed by catalase-peroxidase: katG (EJ066_30665).
* L-Phenylalanine <=> Phenethylamine. L-Phenylalanine <=> Phenethylamine + CO2 (R00699, EC 4.1.1.28). Catalysed by aromatic-L-amino-acid/L-tryptophan decarboxylase: EJ066_07305, EJ066_22835.
* L-Phenylalanine <=> L-Tyrosine. Tetrahydrobiopterin + L-Phenylalanine + Oxygen <=> Dihydrobiopterin + L-Tyrosine + H2O (R01795, EC 1.14.16.1). Catalysed by phenylalanine-4-hydroxylase: phhA (EJ066_08590).
* 4-Coumaryl alcohol <=> p-Hydroxyphenyl lignin (R04007, EC 1.11.1.21). Catalysed by catalase-peroxidase: katG.
* Coniferyl alcohol <=> Guaiacyl lignin (R02596, EC 1.11.1.21). Catalysed by catalase-peroxidase: katG.
* Sinapyl alcohol <=> Syringyl lignin (R03919, EC 1.11.1.21). Catalysed by catalase-peroxidase: katG.
* Itaconate <=> Itaconyl-CoA. ATP + Itaconate + CoA <=> ADP + Orthophosphate + Itaconyl-CoA (R02404, EC 6.2.1.5). Catalysed by succinyl-CoA synthetase alpha subunit: sucD; succinyl-CoA synthetase beta subunit: EJ066_06560.
* Itaconate <=> Itaconyl-CoA. Succinyl-CoA + Itaconate <=> Succinate + Itaconyl-CoA (R02407, EC 2.8.3.-). Catalysed by itaconate CoA-transferase: EJ066_12590.
* 2-Deoxy-5-keto-D-gluconic acid 6-phosphate <=> 2-Deoxy-5-keto-D-gluconic acid. 2-Deoxy-5-keto-D-gluconic acid + ATP <=> 2-Deoxy-5-keto-D-gluconic acid 6-phosphate + ADP (R05661, EC 2.7.1.92). Catalysed by 5-dehydro-2-deoxygluconokinase: iolC (EJ066_08925).
* D-Fructose 6-phosphate <=> D-Fructose 1,6-bisphosphate. Diphosphate + D-Fructose 6-phosphate <=> Orthophosphate + D-Fructose 1,6-bisphosphate (R00764, EC 2.7.1.90). Catalysed by ATP-dependent phosphofructokinase / diphosphate-dependent phosphofructokinase: EJ066_09440.
* D-Ribulose 5-phosphate <=> D-Ribulose. ATP + D-Ribulose <=> ADP + D-Ribulose 5-phosphate (R01526, EC 2.7.1.47). Catalysed by D-ribulokinase: EJ066_08315; D-ribulokinase: EJ066_03215.
* GTP <=> GMP. GTP + H2O <=> GMP + Diphosphate (R00426, EC 3.6.1.9). Catalysed by nucleoside triphosphate diphosphatase: EJ066_23855.
* GTP <=> Guanosine 3'-diphosphate 5'-triphosphate. ATP + GTP <=> AMP + Guanosine 3'-diphosphate 5'-triphosphate (R00429, EC 2.7.6.5). Catalysed by GTP diphosphokinase / guanosine-3',5'-bis(diphosphate) 3'-diphosphatase: EJ066_18750.
* Guanosine 3'-diphosphate 5'-triphosphate <=> Guanosine 3',5'-bis(diphosphate). Guanosine 3'-diphosphate 5'-triphosphate + H2O <=> Guanosine 3',5'-bis(diphosphate) + Orthophosphate (R03409, EC 3.6.1.11, 3.6.1.40). Catalysed by exopolyphosphatase / guanosine-5'-triphosphate,3'-diphosphate pyrophosphatase: ppx (EJ066_19535), EJ066_20390.
* Guanosine 3',5'-bis(diphosphate) <=> GDP. Guanosine 3',5'-bis(diphosphate) + H2O <=> GDP + Diphosphate (R00336, EC 3.1.7.2). Catalysed by GTP diphosphokinase / guanosine-3',5'-bis(diphosphate) 3'-diphosphatase: EJ066_18750.
* GDP <=> GTP. GTP + Pyruvate <=> GDP + Phosphoenolpyruvate (R00430, EC 2.7.1.40). Catalysed by pyruvate kinase: pyk.
* GTP <=> 3',5'-Cyclic GMP. GTP <=> 3',5'-Cyclic GMP + Diphosphate (R00434, EC 4.6.1.1). Catalysed by adenylate cyclase: EJ066_01710, EJ066_08715, EJ066_14465, EJ066_14560, EJ066_16370, EJ066_31035.
* Guanine <=> GMP. GMP + Diphosphate <=> Guanine + 5-Phospho-alpha-D-ribose 1-diphosphate (R01229, EC 2.4.2.22, 2.4.2.8). Catalysed by hypoxanthine phosphoribosyltransferase: hpt (EJ066_03680); xanthine phosphoribosyltransferase: EJ066_21590.
* Xanthine <=> Xanthosine 5'-phosphate. Xanthosine 5'-phosphate + Diphosphate <=> Xanthine + 5-Phospho-alpha-D-ribose 1-diphosphate (R02142, EC 2.4.2.22, 2.4.2.8). Catalysed by hypoxanthine phosphoribosyltransferase: hpt; xanthine phosphoribosyltransferase: EJ066_21590.
* Xanthosine 5'-phosphate <=> Xanthosine. Xanthosine 5'-phosphate + H2O <=> Xanthosine + Orthophosphate (R02719, EC 3.1.3.5). Catalysed by 5'/3'-nucleotidase: surE; 5'-nucleotidase / UDP-sugar diphosphatase: EJ066_02145.
* Xanthosine <=> Xanthine. Xanthosine + Orthophosphate <=> Xanthine + alpha-D-Ribose 1-phosphate (R02297, EC 2.4.2.1). Catalysed by purine-nucleoside phosphorylase: EJ066_02440; purine-nucleoside phosphorylase: EJ066_22635.
* dGTP <=> dGMP. dGTP + H2O <=> dGMP + Diphosphate (R01855, EC 3.6.1.-). Catalysed by XTP/dITP diphosphohydrolase: rdgB (EJ066_07435).
* dGTP <=> Deoxyguanosine. dGTP + H2O <=> Deoxyguanosine + Triphosphate (R01856, EC 3.1.5.1). Catalysed by dGTPase: EJ066_24885.
* Deoxyguanosine <=> dGMP. dGMP + H2O <=> Deoxyguanosine + Orthophosphate (R01968, EC 3.1.3.5, 3.1.3.89). Catalysed by 5'/3'-nucleotidase: surE; 5'-nucleotidase: EJ066_18845; 5'-nucleotidase / UDP-sugar diphosphatase: EJ066_02145.
* Deoxyguanosine <=> Guanine. Deoxyguanosine + Orthophosphate <=> Guanine + 2-Deoxy-D-ribose 1-phosphate (R01969, EC 2.4.2.1). Catalysed by purine-nucleoside phosphorylase: EJ066_02440; purine-nucleoside phosphorylase: EJ066_22635.
* Dihydrofolate <=> Folate. Dihydrofolate + NAD+ <=> Folate + NADH + H+ (R02235, EC 1.5.1.3). Catalysed by dihydrofolate reductase: EJ066_26490.
* Folate <=> Tetrahydrofolate. Tetrahydrofolate + 2 NAD+ <=> Folate + 2 NADH + 2 H+ (R00937, EC 1.5.1.3). Catalysed by dihydrofolate reductase: EJ066_26490.
* Tetrahydrofolate <=> 10-Formyltetrahydrofolate. 10-Formyltetrahydrofolate + H2O <=> Formate + Tetrahydrofolate (R00944, EC 3.5.1.10). Catalysed by formyltetrahydrofolate deformylase: purU (EJ066_13155), purU (EJ066_27330).
* Folinic acid <=> 5,10-Methenyltetrahydrofolate. ATP + Folinic acid + H+ <=> ADP + Orthophosphate + 5,10-Methenyltetrahydrofolate (R02301, EC 6.3.3.2). Catalysed by 5-formyltetrahydrofolate cyclo-ligase: EJ066_05220, EJ066_24010.
* Tetrahydrofolate <=> 10-Formyltetrahydrofolate. L-Methionyl-tRNA + 10-Formyltetrahydrofolate <=> Tetrahydrofolate + N-Formylmethionyl-tRNA (R03940, EC 2.1.2.9). Catalysed by methionyl-tRNA formyltransferase: EJ066_08515, EJ066_21940.
* Tetrahydrofolate <=> 5,10-Methenyltetrahydrofolate. 5'-Phosphoribosylglycinamide + 5,10-Methenyltetrahydrofolate + H2O <=> 5'-Phosphoribosyl-N-formylglycinamide + Tetrahydrofolate (R04326, EC 2.1.2.2). Catalysed by phosphoribosylglycinamide formyltransferase 1: EJ066_19405.
* Folate <=> Tetrahydrofolate. Tetrahydrofolate + 2 NADP+ <=> Folate + 2 NADPH + 2 H+ (R00940, EC 1.5.1.3). Catalysed by dihydrofolate reductase: EJ066_26490.
* Dihydrofolate <=> Folate. Dihydrofolate + NADP+ <=> Folate + NADPH + H+ (R02236, EC 1.5.1.3). Catalysed by dihydrofolate reductase: EJ066_26490.
* L-Methionine <=> Methanethiol. O-Acetyl-L-homoserine + Methanethiol <=> L-Methionine + Acetate (R00651, EC 2.5.1.49). Catalysed by O-acetylhomoserine (thiol)-lyase: EJ066_20900.
* Methanethiol <=> Hydrogen sulfide. Methanethiol + Oxygen + H2O <=> Hydrogen sulfide + Formaldehyde + Hydrogen peroxide (R01851, EC 1.8.3.4). Catalysed by methanethiol oxidase: EJ066_25470.
* Thiosulfate <=> Sulfite. Thiosulfate + Cyanide ion <=> Sulfite + Thiocyanate (R01931, EC 2.8.1.1). Catalysed by thiosulfate/3-mercaptopyruvate sulfurtransferase: EJ066_24050.
* AMP <=> Adenine. AMP + H2O <=> Adenine + D-Ribose 5-phosphate (R00182, EC 3.2.2.4). Catalysed by AMP nucleosidase: EJ066_18615.
* Adenosine <=> Adenine. Adenosine + Orthophosphate <=> Adenine + alpha-D-Ribose 1-phosphate (R01561, EC 2.4.2.1). Catalysed by purine-nucleoside phosphorylase: EJ066_02440; purine-nucleoside phosphorylase: EJ066_22635; purine-nucleoside/S-methyl-5'-thioadenosine phosphorylase / adenosine deaminase: pgeF.
* AMP <=> Adenine. AMP + Diphosphate <=> Adenine + 5-Phospho-alpha-D-ribose 1-diphosphate (R00190, EC 2.4.2.7). Catalysed by adenine phosphoribosyltransferase: EJ066_00895.
* ATP <=> AMP. ATP + H2O <=> AMP + Diphosphate (R00087, EC 3.6.1.9). Catalysed by nucleoside triphosphate diphosphatase: EJ066_23855.
* ATP <=> 3',5'-Cyclic AMP. ATP <=> 3',5'-Cyclic AMP + Diphosphate (R00089, EC 4.6.1.1). Catalysed by adenylate cyclase: EJ066_01710, EJ066_08715, EJ066_14465, EJ066_14560, EJ066_16370, EJ066_31035.
* 3',5'-Cyclic AMP <=> AMP. 3',5'-Cyclic AMP + H2O <=> AMP (R00191, EC 3.1.4.53). Catalysed by 3',5'-cyclic-AMP phosphodiesterase: EJ066_13495, EJ066_13505.
* dATP <=> dADP. dATP + Pyruvate <=> dADP + Phosphoenolpyruvate (R01138, EC 2.7.1.40). Catalysed by pyruvate kinase: pyk.
* dADP <=> dAMP. ATP + dAMP <=> ADP + dADP (R01547, EC 2.7.4.3). Catalysed by adenylate kinase: EJ066_24185.
* dAMP <=> Deoxyadenosine. dAMP + H2O <=> Deoxyadenosine + Orthophosphate (R02088, EC 3.1.3.5, 3.1.3.89). Catalysed by 5'/3'-nucleotidase: surE; 5'-nucleotidase: EJ066_18845; 5'-nucleotidase / UDP-sugar diphosphatase: EJ066_02145.
* Deoxyadenosine <=> Deoxyinosine. Deoxyadenosine + H2O <=> Deoxyinosine + Ammonia (R02556, EC 3.5.4.4). Catalysed by adenosine deaminase: EJ066_02420.
* Deoxyadenosine <=> Adenine. Deoxyadenosine + Orthophosphate <=> Adenine + 2-Deoxy-D-ribose 1-phosphate (R02557, EC 2.4.2.1). Catalysed by purine-nucleoside phosphorylase: EJ066_02440; purine-nucleoside phosphorylase: EJ066_22635.
* Sulfite <=> Sulfate. Sulfite + Quinone + H2O <=> Sulfate + Hydroquinone (R11487, EC 1.8.5.6). Catalysed by sulfite dehydrogenase (quinone) subunit SoeA: EJ066_11265; sulfite dehydrogenase (quinone) subunit SoeB: EJ066_11260; sulfite dehydrogenase (quinone) subunit SoeC: EJ066_11255.
* Dimethyl sulfone <=> Methanesulfonic acid. Dimethyl sulfone + 2 Reduced FMN + 2 Oxygen <=> Methanesulfonic acid + Formaldehyde + 2 FMN + 2 H2O (R10203, EC 1.14.14.35). Catalysed by dimethylsulfone monooxygenase: sfnG (EJ066_11810).
* Methanesulfonic acid <=> Sulfite. Methanesulfonic acid + Reduced FMN + Oxygen <=> FMN + Sulfite + H2O + Formaldehyde (R10206, EC 1.14.14.34, 1.14.14.5). Catalysed by FMN reductase: msuE (EJ066_11805), msuE (EJ066_28225); alkanesulfonate monooxygenase: EJ066_06010.
* Cob(II)yrinate a,c diamide <=> Cob(I)yrinate a,c diamide. 2 Cob(II)yrinate a,c diamide + Reduced FMN <=> 2 Cob(I)yrinate a,c diamide + FMN + 2 H+ (R05218, EC 1.16.8.-). Catalysed by cob(II)yrinic acid a,c-diamide reductase: EJ066_21430.
* Cob(I)yrinate a,c diamide <=> Adenosyl cobyrinate a,c diamide. Cob(I)yrinate a,c diamide + ATP <=> Adenosyl cobyrinate a,c diamide + Triphosphate (R05220, EC 2.5.1.17). Catalysed by cob(I)alamin adenosyltransferase: EJ066_03545; cob(I)alamin adenosyltransferase: cobO.
* 1-(5'-Phosphoribosyl)-5-amino-4-imidazolecarboxamide <=> 5-Amino-4-imidazolecarboxyamide. 1-(5'-Phosphoribosyl)-5-amino-4-imidazolecarboxamide + Diphosphate <=> 5-Amino-4-imidazolecarboxyamide + 5-Phospho-alpha-D-ribose 1-diphosphate (R04378, EC 2.4.2.7). Catalysed by adenine phosphoribosyltransferase: EJ066_00895.
* Hypoxanthine <=> Adenine. Adenine + H2O <=> Hypoxanthine + Ammonia (R01244, EC 3.5.4.2). Catalysed by adenine deaminase: ade (EJ066_21665).
* Hypoxanthine <=> Deoxyinosine. Deoxyinosine + Orthophosphate <=> Hypoxanthine + 2-Deoxy-D-ribose 1-phosphate (R02748, EC 2.4.2.1). Catalysed by purine-nucleoside phosphorylase: EJ066_02440; purine-nucleoside phosphorylase: EJ066_22635.
* IMP <=> Hypoxanthine. IMP + Diphosphate <=> Hypoxanthine + 5-Phospho-alpha-D-ribose 1-diphosphate (R01132, EC 2.4.2.8). Catalysed by hypoxanthine phosphoribosyltransferase: hpt.
* Dimethylallyl diphosphate <=> tRNA containing 6-isopentenyladenosine. Dimethylallyl diphosphate + tRNA adenine <=> Diphosphate + tRNA containing 6-isopentenyladenosine (R01122, EC 2.5.1.75). Catalysed by tRNA dimethylallyltransferase: miaA (EJ066_26455).
* 3-Methyl-2-oxobutanoic acid <=> [Dihydrolipoyllysine-residue (2-methylpropanoyl)transferase] S-(2-methylpropanoyl)dihydrolipoyllysine. 3-Methyl-2-oxobutanoic acid + Enzyme N6-(lipoyl)lysine <=> [Dihydrolipoyllysine-residue (2-methylpropanoyl)transferase] S-(2-methylpropanoyl)dihydrolipoyllysine + CO2 (R01701, EC 1.2.4.4). Catalysed by 2-oxoisovalerate dehydrogenase E1 component subunit alpha: EJ066_07130; 2-oxoisovalerate dehydrogenase E1 component subunit beta: EJ066_07125.
* 2-Oxobutanoate <=> 2-(alpha-Hydroxypropyl)thiamine diphosphate. 2-Oxobutanoate + Thiamin diphosphate <=> 2-(alpha-Hydroxypropyl)thiamine diphosphate + CO2 (R10996, EC 1.2.4.4). Catalysed by 2-oxoisovalerate dehydrogenase E1 component subunit alpha: EJ066_07130; 2-oxoisovalerate dehydrogenase E1 component subunit beta: EJ066_07125.
* 2-(alpha-Hydroxypropyl)thiamine diphosphate <=> Enzyme N6-(S-propyldihydrolipoyl)lysine. 2-(alpha-Hydroxypropyl)thiamine diphosphate + Enzyme N6-(lipoyl)lysine <=> Enzyme N6-(S-propyldihydrolipoyl)lysine + Thiamin diphosphate (R10997, EC 1.2.4.4). Catalysed by 2-oxoisovalerate dehydrogenase E1 component subunit alpha: EJ066_07130; 2-oxoisovalerate dehydrogenase E1 component subunit beta: EJ066_07125.
* (S)-3-Methyl-2-oxopentanoic acid <=> [Dihydrolipoyllysine-residue (2-methylpropanoyl)transferase] S-(2-methylbutanoyl)dihydrolipoyllysine. (S)-3-Methyl-2-oxopentanoic acid + Enzyme N6-(lipoyl)lysine <=> [Dihydrolipoyllysine-residue (2-methylpropanoyl)transferase] S-(2-methylbutanoyl)dihydrolipoyllysine + CO2 (R04225, EC 1.2.4.4). Catalysed by 2-oxoisovalerate dehydrogenase E1 component subunit alpha: EJ066_07130; 2-oxoisovalerate dehydrogenase E1 component subunit beta: EJ066_07125.
* (S)-2-Methylbutanoyl-CoA <=> [Dihydrolipoyllysine-residue (2-methylpropanoyl)transferase] S-(2-methylbutanoyl)dihydrolipoyllysine. (S)-2-Methylbutanoyl-CoA + Enzyme N6-(dihydrolipoyl)lysine <=> CoA + [Dihydrolipoyllysine-residue (2-methylpropanoyl)transferase] S-(2-methylbutanoyl)dihydrolipoyllysine (R03174, EC 2.3.1.168). Catalysed by 2-oxoisovalerate dehydrogenase E2 component (dihydrolipoyl transacylase): EJ066_07120.
* alpha-D-Glucose <=> D-Fructose (R00878, EC 5.3.1.5). Catalysed by xylose isomerase: xylA (EJ066_09410).
* D-Fructose <=> D-Fructose 6-phosphate. ATP + D-Fructose <=> ADP + D-Fructose 6-phosphate (R00760, EC 2.7.1.4). Catalysed by fructokinase: EJ066_16875.
* D-Fructose 1-phosphate <=> Glycerone phosphate. D-Fructose 1-phosphate <=> Glycerone phosphate + D-Glyceraldehyde (R02568, EC 4.1.2.13). Catalysed by fructose-bisphosphate aldolase, class I: EJ066_04525; fructose-bisphosphate aldolase, class II: EJ066_15435, EJ066_29850.
* D-Mannose <=> D-Mannose 6-phosphate. Protein N(pi)-phospho-L-histidine + D-Mannose <=> Protein histidine + D-Mannose 6-phosphate (R02630, EC 2.7.1.191). Catalysed by mannose PTS system EIIA component: EJ066_09165.
* alpha-D-Glucose <=> beta-D-Glucose (R01602, EC 5.1.3.3). Catalysed by aldose 1-epimerase: EJ066_25385.
* beta-D-Glucose <=> beta-D-Glucose 6-phosphate. ATP + beta-D-Glucose <=> ADP + beta-D-Glucose 6-phosphate (R01600, EC 2.7.1.2). Catalysed by glucokinase: EJ066_07375; glucokinase: EJ066_04085.
* CTP <=> CMP. CTP + H2O <=> CMP + Diphosphate (R00515, EC 3.6.1.9, 3.6.1.-). Catalysed by nucleoside triphosphate diphosphatase: EJ066_23855; nucleoside triphosphate pyrophosphatase: EJ066_00060, EJ066_07190.
* CMP <=> Cytidine. CMP + H2O <=> Cytidine + Orthophosphate (R00511, EC 3.1.3.5). Catalysed by 5'/3'-nucleotidase: surE; 5'-nucleotidase / UDP-sugar diphosphatase: EJ066_02145.
* Cytidine <=> Uridine. Cytidine + H2O <=> Uridine + Ammonia (R01878, EC 3.5.4.5). Catalysed by cytidine deaminase: cdd (EJ066_02445).
* Uracil <=> Cytosine. Cytosine + H2O <=> Uracil + Ammonia (R00974, EC 3.5.4.1). Catalysed by cytosine/creatinine deaminase: EJ066_10375, EJ066_25855.
* Uracil <=> Pseudouridine 5'-phosphate. Uracil + D-Ribose 5-phosphate <=> Pseudouridine 5'-phosphate + H2O (R01055, EC 4.2.1.70). Catalysed by pseudouridylate synthase: EJ066_15300.
* CDP <=> CMP. ATP + CMP <=> ADP + CDP (R00512, EC 2.7.4.25). Catalysed by CMP/dCMP kinase: EJ066_09885.
* dCTP <=> dUTP. dCTP + H2O <=> dUTP + Ammonia (R02325, EC 3.5.4.13). Catalysed by dCTP deaminase: EJ066_11415.
* dUDP <=> dUMP. ATP + dUMP <=> ADP + dUDP (R02098, EC 2.7.4.9). Catalysed by dTMP kinase: EJ066_23775.
* L-Lysine <=> (3S)-3,6-Diaminohexanoate (R00461, EC 5.4.3.2). Catalysed by lysine 2,3-aminomutase: EJ066_27890.
* D-Lysine <=> 6-Amino-2-oxohexanoate. D-Lysine + 2-Oxo acid <=> 6-Amino-2-oxohexanoate + D-Amino acid (R02851, EC 2.6.1.21). Catalysed by D-alanine transaminase: EJ066_23870.
* L-Serine <=> D-Serine (R00589, EC 5.1.1.10). Catalysed by amino-acid racemase: EJ066_05600.
* L-Serine <=> Dehydroalanine. L-Serine <=> Dehydroalanine + H2O (R00590, EC 4.3.1.17). Catalysed by L-serine dehydratase: EJ066_22985.
* L-Serine <=> L-Cysteine. L-Serine + Hydrogen sulfide <=> L-Cysteine + H2O (R00891, EC 4.2.1.22). Catalysed by cystathionine beta-synthase: EJ066_07270.
* L-Serine <=> 5,10-Methylenetetrahydromethanopterin. L-Serine + 5,6,7,8-Tetrahydromethanopterin <=> 5,10-Methylenetetrahydromethanopterin + Glycine + H2O (R09099, EC 2.1.2.1). Catalysed by glycine hydroxymethyltransferase: EJ066_13835, EJ066_20635.
* D-Glycerate <=> 2-Hydroxy-3-oxopropanoate. D-Glycerate + NAD+ <=> 2-Hydroxy-3-oxopropanoate + NADH + H+ (R01745, EC 1.1.1.60). Catalysed by 2-hydroxy-3-oxopropionate reductase: EJ066_24445.
* D-Glycerate <=> 2-Hydroxy-3-oxopropanoate. D-Glycerate + NADP+ <=> 2-Hydroxy-3-oxopropanoate + NADPH + H+ (R01747, EC 1.1.1.60). Catalysed by 2-hydroxy-3-oxopropionate reductase: EJ066_24445.
* N-Acetyl-D-glucosamine <=> N-Acetyl-alpha-D-glucosamine 1-phosphate. N-Acetyl-D-glucosamine + ATP <=> N-Acetyl-alpha-D-glucosamine 1-phosphate + ADP (R08968, EC 2.7.1.162, 2.7.1.-). Catalysed by N-acetylmuramate 1-kinase: tsaE.
* Chitobiose <=> N-Acetyl-D-glucosamine. Chitobiose + H2O <=> 2 N-Acetyl-D-glucosamine (R00022, EC 3.2.1.52). Catalysed by beta-N-acetylhexosaminidase: EJ066_24870.
* Uroporphyrinogen I <=> Coproporphyrinogen I. Uroporphyrinogen I <=> Coproporphyrinogen I + 4 CO2 (R04972, EC 4.1.1.37). Catalysed by uroporphyrinogen decarboxylase: EJ066_07180.
* Heme <=> Heme O. Heme + H2O + trans,trans-Farnesyl diphosphate <=> Heme O + Diphosphate (R07411, EC 2.5.1.141). Catalysed by heme o synthase: EJ066_16490, EJ066_21830.
* Hydroxyproline <=> L-1-Pyrroline-3-hydroxy-5-carboxylate. Hydroxyproline + NAD+ <=> L-1-Pyrroline-3-hydroxy-5-carboxylate + NADH + H+ (R03291, EC 1.5.1.2). Catalysed by pyrroline-5-carboxylate reductase: EJ066_08035, EJ066_31120.
* Hydroxyproline <=> L-1-Pyrroline-3-hydroxy-5-carboxylate. Hydroxyproline + NADP+ <=> L-1-Pyrroline-3-hydroxy-5-carboxylate + NADPH + H+ (R03293, EC 1.5.1.2). Catalysed by pyrroline-5-carboxylate reductase: EJ066_08035, EJ066_31120.
* L-Proline <=> D-Proline (R01255, EC 5.1.1.4). Catalysed by proline racemase: EJ066_10315.
* alpha-D-Ribose 1-phosphate <=> D-Ribose 5-phosphate (R01057, EC 5.4.2.2, 5.4.2.7). Catalysed by phosphoglucomutase: EJ066_16925; phosphopentomutase: EJ066_11145; phosphomannomutase / phosphoglucomutase: EJ066_18255.
* UMP <=> UTP. UTP + H2O <=> UMP + Diphosphate (R00662, EC 3.6.1.9, 3.6.1.-). Catalysed by nucleoside triphosphate diphosphatase: EJ066_23855; nucleoside triphosphate pyrophosphatase: EJ066_00060, EJ066_07190.
* UMP <=> Uridine. UMP + H2O <=> Uridine + Orthophosphate (R00963, EC 3.1.3.5). Catalysed by 5'/3'-nucleotidase: surE; 5'-nucleotidase / UDP-sugar diphosphatase: EJ066_02145.
* UMP <=> Uracil. UMP + Diphosphate <=> Uracil + 5-Phospho-alpha-D-ribose 1-diphosphate (R00966, EC 2.4.2.9). Catalysed by uracil phosphoribosyltransferase: EJ066_02425.
* Thiamin diphosphate <=> Thiamin monophosphate. Thiamin diphosphate + H2O <=> Thiamin monophosphate + Orthophosphate (R00615, EC 3.6.1.-). Catalysed by ribosome biogenesis GTPase / thiamine phosphate phosphatase: rsgA.
* Thiamin diphosphate <=> Thiamin triphosphate. Thiamin diphosphate + ADP <=> Thiamin triphosphate + AMP (R11319, EC 2.7.4.3). Catalysed by adenylate kinase: EJ066_24185.
* Inositol 1-phosphate <=> myo-Inositol. Inositol 1-phosphate + H2O <=> myo-Inositol + Orthophosphate (R01185, EC 3.1.3.25). Catalysed by myo-inositol-1(or 4)-monophosphatase: EJ066_05105, EJ066_19965.
* myo-Inositol <=> 2,4,6/3,5-Pentahydroxycyclohexanone. myo-Inositol + NAD+ <=> 2,4,6/3,5-Pentahydroxycyclohexanone + NADH + H+ (R01183, EC 1.1.1.18). Catalysed by myo-inositol 2-dehydrogenase / D-chiro-inositol 1-dehydrogenase: iolG (EJ066_08980).
* 2,4,6/3,5-Pentahydroxycyclohexanone <=> 3D-3,5/4-Trihydroxycyclohexane-1,2-dione. 2,4,6/3,5-Pentahydroxycyclohexanone <=> 3D-3,5/4-Trihydroxycyclohexane-1,2-dione + H2O (R02782, EC 4.2.1.44). Catalysed by inosose dehydratase: iolE (EJ066_08915).
* 3D-3,5/4-Trihydroxycyclohexane-1,2-dione <=> 5-Deoxy-D-glucuronate. 3D-3,5/4-Trihydroxycyclohexane-1,2-dione + H2O <=> 5-Deoxy-D-glucuronate (R08603, EC 3.7.1.22). Catalysed by 3D-(3,5/4)-trihydroxycyclohexane-1,2-dione acylhydrolase (decyclizing): iolD (EJ066_08920).
* 5-Deoxy-D-glucuronate <=> 2-Deoxy-5-keto-D-gluconic acid (R08503, EC 5.3.1.30). Catalysed by 5-deoxy-glucuronate isomerase: iolB (EJ066_08905).
* Menaquinone <=> Menaquinol. Menaquinone + H+ + NADH <=> Menaquinol + NAD+ (R02964, EC 1.6.5.2). Catalysed by NAD(P)H dehydrogenase (quinone): EJ066_08745, EJ066_28825; NAD(P)H dehydrogenase (quinone): EJ066_26360.
* 4-Hydroxybenzoate <=> 3,4-Dihydroxybenzoate. 4-Hydroxybenzoate + Oxygen + NADPH + H+ <=> 3,4-Dihydroxybenzoate + NADP+ + H2O (R01298, EC 1.14.13.2). Catalysed by p-hydroxybenzoate 3-monooxygenase: pobA (EJ066_01540).
* 2-Polyprenyl-6-methoxyphenol <=> 2-Polyprenyl-6-methoxy-1,4-benzoquinone. 2-Polyprenyl-6-methoxyphenol + Oxygen <=> 2-Polyprenyl-6-methoxy-1,4-benzoquinone + H2O (R08773, EC 1.14.13.-). Catalysed by 2-octaprenyl-6-methoxyphenol hydroxylase: EJ066_06365, EJ066_23635.
* 2-Polyprenyl-6-methoxy-1,4-benzoquinone <=> 2-Polyprenyl-3-methyl-6-methoxy-1,4-benzoquinone. 2-Polyprenyl-6-methoxy-1,4-benzoquinone + S-Adenosyl-L-methionine <=> 2-Polyprenyl-3-methyl-6-methoxy-1,4-benzoquinone + S-Adenosyl-L-homocysteine (R08774). Catalysed by demethylmenaquinone methyltransferase / 2-methoxy-6-polyprenyl-1,4-benzoquinol methylase: ubiE.
* Links Ubiquinol and Ubiquinone. 2 Ubiquinol + Oxygen + 4 H+ <=> 2 Ubiquinone + 2 H2O + 4 H+ (R11325, EC 7.1.1.7). Catalysed by cytochrome bd ubiquinol oxidase subunit I: EJ066_07635; cytochrome bd ubiquinol oxidase subunit II: EJ066_07640.
* meso-2,6-Diaminoheptanedioate <=> UDP-N-acetylmuramoyl-L-alanyl-gamma-D-glutamyl-meso-2,6-diaminopimelate. ATP + UDP-N-acetylmuramoyl-L-alanyl-D-glutamate + meso-2,6-Diaminoheptanedioate <=> ADP + Orthophosphate + UDP-N-acetylmuramoyl-L-alanyl-gamma-D-glutamyl-meso-2,6-diaminopimelate (R02788, EC 6.3.2.13). Catalysed by UDP-N-acetylmuramoyl-L-alanyl-D-glutamate--2,6-diaminopimelate ligase: EJ066_26785.
* UDP-N-acetylmuramoyl-L-alanyl-gamma-D-glutamyl-meso-2,6-diaminopimelate <=> UDP-N-acetylmuramoyl-L-alanyl-D-glutamyl-6-carboxy-L-lysyl-D-alanyl-D-alanine. ATP + UDP-N-acetylmuramoyl-L-alanyl-gamma-D-glutamyl-meso-2,6-diaminopimelate + D-Alanyl-D-alanine <=> ADP + Orthophosphate + UDP-N-acetylmuramoyl-L-alanyl-D-glutamyl-6-carboxy-L-lysyl-D-alanyl-D-alanine (R04617, EC 6.3.2.10). Catalysed by UDP-N-acetylmuramoyl-tripeptide--D-alanyl-D-alanine ligase: EJ066_21930, EJ066_26780, EJ066_31010.
* UDP-N-acetylmuramoyl-L-alanyl-D-glutamyl-6-carboxy-L-lysyl-D-alanyl-D-alanine <=> Undecaprenyl-diphospho-N-acetylmuramoyl-L-alanyl-D-glutamyl-meso-2,6-diaminopimeloyl-D-alanyl-D-alanine. UDP-N-acetylmuramoyl-L-alanyl-D-glutamyl-6-carboxy-L-lysyl-D-alanyl-D-alanine + di-trans,poly-cis-Undecaprenyl phosphate <=> UMP + Undecaprenyl-diphospho-N-acetylmuramoyl-L-alanyl-D-glutamyl-meso-2,6-diaminopimeloyl-D-alanyl-D-alanine (R05630, EC 2.7.8.13). Catalysed by phospho-N-acetylmuramoyl-pentapeptide-transferase: EJ066_26775.
* Undecaprenyl-diphospho-N-acetylmuramoyl-L-alanyl-D-glutamyl-meso-2,6-diaminopimeloyl-D-alanyl-D-alanine <=> Undecaprenyl-diphospho-N-acetylmuramoyl-(N-acetylglucosamine)-L-alanyl-D-glutamyl-meso-2,6-diaminopimeloyl-D-alanyl-D-alanine. Undecaprenyl-diphospho-N-acetylmuramoyl-L-alanyl-D-glutamyl-meso-2,6-diaminopimeloyl-D-alanyl-D-alanine + UDP-N-acetyl-alpha-D-glucosamine <=> Undecaprenyl-diphospho-N-acetylmuramoyl-(N-acetylglucosamine)-L-alanyl-D-glutamyl-meso-2,6-diaminopimeloyl-D-alanyl-D-alanine + UDP (R05032, EC 2.4.1.227). Catalysed by UDP-N-acetylglucosamine--N-acetylmuramyl-(pentapeptide) pyrophosphoryl-undecaprenol N-acetylglucosamine transferase: murG (EJ066_26760).
* UDP-glucose <=> D-Glucose 1-phosphate. UDP-glucose + H2O <=> UMP + D-Glucose 1-phosphate (R00287, EC 3.6.1.9). Catalysed by nucleoside triphosphate diphosphatase: EJ066_23855.
* Sucrose <=> D-Glucose + D-Fructose. Sucrose + H2O <=> D-Fructose + D-Glucose (R00801, EC 3.2.1.20, 3.2.1.26). Catalysed by alpha-glucosidase: EJ066_09490, EJ066_16935; beta-fructofuranosidase: EJ066_25985.
* UDP-glucose <=> alpha,alpha'-Trehalose 6-phosphate. UDP-glucose + alpha-D-Glucose 6-phosphate <=> UDP + alpha,alpha'-Trehalose 6-phosphate (R02737, EC 2.4.1.15). Catalysed by trehalose 6-phosphate synthase: EJ066_13215, EJ066_23250.
* Cellulose <=> Cellodextrin. Cellulose + H2O <=> Cellulose + Cellodextrin (R11307, EC 3.2.1.4). Catalysed by endoglucanase: EJ066_05030, EJ066_29440.
* Cellodextrin <=> Cellobiose (R11308, EC 3.2.1.4). Catalysed by endoglucanase: EJ066_05030, EJ066_29440.
* D-Glucuronolactone <=> D-Glucarate. D-Glucuronolactone + NAD+ + 2 H2O <=> D-Glucarate + NADH + H+ (R02957, EC 1.2.1.3). Catalysed by aldehyde dehydrogenase (NAD+): EJ066_01340, EJ066_07955, EJ066_15640, EJ066_15960.
* D-Glucarate <=> 5-Dehydro-4-deoxy-D-glucarate. D-Glucarate <=> 5-Dehydro-4-deoxy-D-glucarate + H2O (R02752, EC 4.2.1.40). Catalysed by glucarate dehydratase: EJ066_20050.
* 2,5-Dioxopentanoate <=> 2-Oxoglutarate. 2,5-Dioxopentanoate + NAD+ + H2O <=> 2-Oxoglutarate + NADH + H+ (R11768, EC 1.2.1.-). Catalysed by alpha-ketoglutaric semialdehyde dehydrogenase: EJ066_09965.
* 5-Dehydro-4-deoxy-D-glucarate <=> 2-Hydroxy-3-oxopropanoate. 5-Dehydro-4-deoxy-D-glucarate <=> Pyruvate + 2-Hydroxy-3-oxopropanoate (R02754, EC 4.1.2.20). Catalysed by 2-dehydro-3-deoxyglucarate aldolase: EJ066_16980.
* D-Glucarate <=> 2-Dehydro-3-deoxy-D-glucarate. D-Glucarate <=> 2-Dehydro-3-deoxy-D-glucarate + H2O (R08056, EC 4.2.1.40). Catalysed by glucarate dehydratase: EJ066_20050.
* O-Succinyl-L-homoserine <=> L-Homocysteine. O-Succinyl-L-homoserine + Hydrogen sulfide <=> L-Homocysteine + Succinate (R01288, EC 2.5.1.-). Catalysed by O-succinylhomoserine sulfhydrylase: EJ066_11410.
* Indole-3-acetaldehyde <=> Indole-3-acetate. Indole-3-acetaldehyde + NAD+ + H2O <=> Indole-3-acetate + NADH + H+ (R02678, EC 1.2.1.3). Catalysed by aldehyde dehydrogenase (NAD+): EJ066_01340, EJ066_07955, EJ066_15640, EJ066_15960.
* (Indol-3-yl)acetamide <=> Indole-3-acetate. (Indol-3-yl)acetamide + H2O <=> Indole-3-acetate + Ammonia (R03096, EC 3.5.1.4). Catalysed by amidase: EJ066_01970, EJ066_02025, EJ066_02660, EJ066_07005, EJ066_12520, EJ066_12570, EJ066_27920.
* (Indol-3-yl)acetamide <=> 3-Indoleacetonitrile. (Indol-3-yl)acetamide <=> 3-Indoleacetonitrile + H2O (R04020, EC 4.2.1.84). Catalysed by nitrile hydratase subunit alpha: nthA (EJ066_26395); nitrile hydratase subunit beta: nthB (EJ066_26390).
* L-Formylkynurenine <=> Formylanthranilate. L-Formylkynurenine + H2O <=> Formylanthranilate + L-Alanine (R03936, EC 3.7.1.3). Catalysed by kynureninase: EJ066_10605.
* Anthranilate <=> L-Kynurenine. L-Kynurenine + H2O <=> Anthranilate + L-Alanine (R00987, EC 3.7.1.3). Catalysed by kynureninase: EJ066_10605.
* 3-Hydroxyanthranilate <=> Cinnavalininate. 2 3-Hydroxyanthranilate + 4 Oxygen <=> Cinnavalininate + 2 Superoxide + 2 Hydrogen peroxide + 2 H+ (R02670, EC 1.11.1.21). Catalysed by catalase-peroxidase: katG.
* Nicotinate D-ribonucleotide <=> Nicotinate. Nicotinate D-ribonucleotide + Diphosphate + ADP + Orthophosphate <=> Nicotinate + 5-Phospho-alpha-D-ribose 1-diphosphate + ATP + H2O + H+ (R01724, EC 6.3.4.21). Catalysed by nicotinate phosphoribosyltransferase: pncB (EJ066_08355).
* Nicotinate <=> Nicotinamide. Nicotinamide + H2O <=> Nicotinate + Ammonia (R01268, EC 3.5.1.19). Catalysed by nicotinamidase/pyrazinamidase: EJ066_08400.
* Nicotinate D-ribonucleotide <=> Deamino-NAD+. Deamino-NAD+ + H2O <=> AMP + Nicotinate D-ribonucleotide (R03004, EC 3.6.1.22, 3.6.1.9). Catalysed by NAD+ diphosphatase: EJ066_10830; nucleoside triphosphate diphosphatase: EJ066_23855.
